iCN718 strain model 470.1288: Nitrogen metabolism
Organism: Acinetobacter baumannii strain 470.1288
13 reactions and 15 genes.

reaction | equation | compartment | EC | gene rule | PMID
HCO3E: HCO3 equilibration reaction | CO2 + H2O → H+ + Bicarbonate | cytosol | 4.2.1.1 | ABAYE0262 or ABAYE2809 | -
NO3R2: Nitrate reductase (Menaquinol-8) | 2 H+ [cytosol] + Menaquinol 8 [cytosol] + Nitrate [cytosol] → H2O [cytosol] + 2 H+ [extracellular space] + Menaquinone 8 [cytosol] + Nitrite [cytosol] | several | - | ABAYE1546 | -
NTRIR2x: Nitrite Reductase (NADH) | 5 H+ + 3 Nicotinamide adenine dinucleotide - reduced + Nitrite → 2 H2O + 3 Nicotinamide adenine dinucleotide + Ammonium | cytosol | 1.7.1.15, 1.7.1.4 | ABAYE1544 | -
NTRIR2y: Nitrite Reductase (NADPH) | 5 H+ + 3 Nicotinamide adenine dinucleotide phosphate - reduced + Nitrite → 2 H2O + 3 Nicotinamide adenine dinucleotide phosphate + Ammonium | cytosol | 1.7.1.4 | ABAYE1544 | -
NPPDO: 2-nitropropane dioxygenase | 2 2-Nitropropane + O2 ⇌ 2 Acetone + 2 H+ + 2 Nitrite | cytosol | 1.13.11.32, 1.13.12.16 | ABAYE0966 or ABAYE2310 | -
ASPT: L-aspartase | L-Aspartate ⇌ Fumarate + Ammonium | cytosol | 4.3.1.1 | aspA [ABAYE1921] | -
DAAD: D-Amino acid dehydrogenase | D-Alanine + Flavin adenine dinucleotide oxidized + H2O ⇌ Flavin adenine dinucleotide reduced + Ammonium + Pyruvate | cytosol | 1.4.99.1 | ABAYE1567 or ABAYE3774 | -
ANDO1 | Anthranilate + Nicotinamide adenine dinucleotide - reduced + O2 → Catechol + CO2 + Nicotinamide adenine dinucleotide + Ammonia | cytosol | - | ABAYE1896 and ABAYE1897 | -
ANDO2 | Anthranilate + Nicotinamide adenine dinucleotide phosphate - reduced + O2 → Catechol + CO2 + Nicotinamide adenine dinucleotide phosphate + Ammonia | cytosol | - | ABAYE1896 and ABAYE1897 | -
GLUSy: Glutamate synthase (NADPH) | 2-Oxoglutarate + L-Glutamine + H+ + Nicotinamide adenine dinucleotide phosphate - reduced ⇌ 2 L-Glutamate + Nicotinamide adenine dinucleotide phosphate | cytosol | 1.4.1.13 | ABAYE0298 and ABAYE0299 | -
GLUSx_copy1: Glutamate synthase  NADH2 | 2-Oxoglutarate + L-Glutamine + H+ + Nicotinamide adenine dinucleotide - reduced ⇌ 2 L-Glutamate + Nicotinamide adenine dinucleotide | cytosol | 1.4.1.14 | ABAYE0298 and ABAYE0299 | -
GDH1: Glutamate dehydrogenase (NAD) | L-Glutamate + H2O + Nicotinamide adenine dinucleotide ⇌ 2-Oxoglutarate + 2 H+ + Nicotinamide adenine dinucleotide - reduced + Ammonia | cytosol | 1.4.1.2, 1.4.1.3, 1.4.1.4 | ABAYE0351 or ABAYE2764 | -
GLUDy: Glutamate dehydrogenase (NADP) | L-Glutamate + H2O + Nicotinamide adenine dinucleotide phosphate ⇌ 2-Oxoglutarate + H+ + Nicotinamide adenine dinucleotide phosphate - reduced + Ammonium | cytosol | 1.4.1.13, 1.4.1.3, 1.4.1.4 | ABAYE0351 or ABAYE2764 | -